v4.1.2 (Halion1/dFBA-Y.lipo): Biosynthesis of amino acids (part 1 of 2)
Organism: Yarrowia lipolytica
138 reactions and 97 genes.

1. 2-deoxy-D-arabino-heptulosonate 7-phosphate synthetase, EC 2.5.1.54
   D-erythrose 4-phosphate + H2O + phosphoenolpyruvate => 7-phospho-2-dehydro-3-deoxy-D-arabino-heptonic acid + phosphate  (mitochondrion)
   Genes: YALI0B20020g or YALI0C06952g
   KEGG R01826

2. 2-methylcitrate synthase, EC 2.3.3.1
   H2O + oxaloacetate + propionyl-CoA => 2-methylcitrate + coenzyme A + H+  (mitochondrion)
   Genes: YALI0E00638g or YALI0E02684g
   Evidence: PMID 16332871
   KEGG R00931

3. 2-oxo-4-methyl-3-carboxypentanoate decarboxylation, EC 2.6.1.42
   (2S)-2-isopropyl-3-oxosuccinate + H+ => 4-methyl-2-oxopentanoate + carbon dioxide  (mitochondrion)
   Genes: YALI0D01265g
   KEGG R01652
   Note: Reaction included due to orthology and bidirectional BLAST with S. cerevisiae gene, added by getModelFromHomology

4. leucine transaminase, EC 2.6.1.42
   2-oxoglutarate + L-leucine <=> 4-methyl-2-oxopentanoate + L-glutamate  (mitochondrion)
   Genes: YALI0D01265g
   Evidence: PMID 8798704
   KEGG R01090
   Note: Reaction included due to orthology and bidirectional BLAST with S. cerevisiae gene, added by getModelFromHomology

5. acteylornithine transaminase, EC 2.6.1.11
   2-acetamido-5-oxopentanoate + L-glutamate => 2-oxoglutarate + N(2)-acetyl-L-ornithine  (mitochondrion)
   Genes: YALI0D22847g
   KEGG R02283
   Note: Reaction included due to orthology and bidirectional BLAST with S. cerevisiae gene, added by getModelFromHomology

6. isoleucine transaminase, EC 2.6.1.42
   2-oxoglutarate + L-isoleucine <=> (S)-3-methyl-2-oxopentanoate + L-glutamate  (mitochondrion)
   Genes: YALI0D01265g
   Evidence: PMID 8798704
   KEGG R02199
   Note: Reaction included due to orthology and bidirectional BLAST with S. cerevisiae gene, added by getModelFromHomology

7. aspartate transaminase, EC 2.6.1.1
   L-glutamate + oxaloacetate => 2-oxoglutarate + L-aspartate  (mitochondrion)
   Genes: YALI0B02178g or YALI0F29337g
   Evidence: PMID 1482685
   KEGG R00355
   Note: Reaction included due to orthology with S. cerevisiae gene

8. L-alanine transaminase, EC 2.6.1.2
   2-oxoglutarate + L-alanine <=> L-glutamate + pyruvate  (mitochondrion)
   Genes: YALI0D06325g
   KEGG R00258
   Note: Reaction included due to orthology and bidirectional BLAST with S. cerevisiae gene, added by getModelFromHomology

9. N-acteylglutamate synthase, EC 2.3.1.1, 2.3.1.35
   acetyl-CoA + L-glutamate => coenzyme A + H+ + N-acetyl-L-glutamate  (mitochondrion)
   Genes: YALI0E13057g
   KEGG R00259
   Note: Reaction included due to bidirectional BLAST with S. cerevisiae gene, added by getModelFromHomology

10. acetylglutamate kinase, EC 1.2.1.38, 2.7.2.8
   ATP + N-acetyl-L-glutamate => ADP + N-acetyl-L-gamma-glutamyl phosphate  (mitochondrion)
   Genes: YALI0B17666g
   KEGG R02649
   Note: Reaction included due to orthology and bidirectional BLAST with S. cerevisiae gene, added by getModelFromHomology

11. N-acetyl-g-glutamyl-phosphate reductase, EC 1.2.1.38, 2.7.2.8
   H+ + N-acetyl-L-gamma-glutamyl phosphate + NADPH => 2-acetamido-5-oxopentanoate + NADP(+) + phosphate  (mitochondrion)
   Genes: YALI0B17666g
   KEGG R03443
   Note: Reaction included due to orthology and bidirectional BLAST with S. cerevisiae gene, added by getModelFromHomology

12. isocitrate dehydrogenase, EC 1.1.1.42
   isocitrate + NADP(+) => 2-oxoglutarate + carbon dioxide + NADPH  (mitochondrion)
   Genes: YALI0F04095g
   Evidence: PMID 1989987, 8099357
   KEGG R00267
   Note: Reaction included due to bidirectional BLAST with S. cerevisiae gene, added by getModelFromHomology

13. L-erythro-4-hydroxyglutamate:2-oxoglutarate aminotransferase, EC 2.6.1.1
   2-oxoglutarate + erythro-4-hydroxy-L-glutamic acid => L-glutamate + 4-hydroxy-2-oxoglutarate  (mitochondrion)
   Genes: YALI0B02178g or YALI0F29337g
   Note: Reaction included due to orthology with S. cerevisiae gene

14. ornithine transacetylase, EC 2.3.1.1, 2.3.1.35
   L-glutamate + N(2)-acetyl-L-ornithine => N-acetyl-L-glutamate + ornithine  (mitochondrion)
   Genes: YALI0E13057g
   Note: Reaction included due to bidirectional BLAST with S. cerevisiae gene, added by getModelFromHomology

15. valine transaminase, mitochondiral, EC 2.6.1.42
   2-oxoglutarate + L-valine <=> 3-methyl-2-oxobutanoate + L-glutamate  (mitochondrion)
   Genes: YALI0D01265g
   Evidence: PMID 9748245
   KEGG R01214
   Note: Reaction included due to orthology and bidirectional BLAST with S. cerevisiae gene, added by getModelFromHomology

16. 2-isopropylmalate synthase, EC 2.3.3.13
   3-methyl-2-oxobutanoate + acetyl-CoA + H2O => coenzyme A + H+ + 2-isopropylmalate  (mitochondrion)
   Genes: YALI0B07447g
   Evidence: PMID 6090272
   KEGG R01213
   Note: Reaction included due to bidirectional BLAST with S. cerevisiae gene, added by getModelFromHomology

17. homocitrate synthase, EC 2.3.3.14
   2-oxoglutarate + acetyl-CoA + H2O => coenzyme A + H+ + homocitrate  (mitochondrion)
   Genes: YALI0F31075g
   Note: Reaction included due to orthology and bidirectional BLAST with S. cerevisiae gene, added by getModelFromHomology

18. 2-methylcitrate dehydratase, EC 4.2.1.36
   homocitrate <=> but-1-ene-1,2,4-tricarboxylic acid + H2O  (mitochondrion)
   Genes: YALI0E02728g
   Evidence: PMID 5908136
   KEGG R03444
   Note: Reaction included due to orthology and bidirectional BLAST with S. cerevisiae gene, added by getModelFromHomology

19. homoacontinate hydratase, EC 4.2.1.36
   but-1-ene-1,2,4-tricarboxylic acid + H2O <=> homoisocitrate  (mitochondrion)
   Genes: YALI0E02728g
   Evidence: PMID 2507177
   KEGG R04371
   Note: Reaction included due to orthology and bidirectional BLAST with S. cerevisiae gene, added by getModelFromHomology

20. homoisocitrate dehydrogenase, EC 1.1.1.87
   homoisocitrate + NAD => 2-oxoadipic acid + carbon dioxide + H+ + NADH  (mitochondrion)
   Genes: YALI0D10593g
   Evidence: PMID 10714900
   Note: Reaction included due to orthology and bidirectional BLAST with S. cerevisiae gene, added by getModelFromHomology

21. 2-aceto-2-hydroxybutanoate synthase, EC 2.2.1.6
   2-oxobutanoate + H+ + pyruvate => (S)-2-acetyl-2-hydroxybutanoate + carbon dioxide  (mitochondrion)
   Genes: YALI0C00253g or (YALI0C09636g and YALI0C00253g)
   Evidence: PMID 8972574
   KEGG R08648
   Note: Reaction included due to orthology and bidirectional BLAST with S. cerevisiae gene, added by getModelFromHomology, manual curated grRules

22. ketol-acid reductoisomerase (2-aceto-2-hydroxybutanoate), EC 1.1.1.86
   (S)-2-acetyl-2-hydroxybutanoate + H+ + NADPH => (2R,3R)-2,3-dihydroxy-3-methylpentanoate + NADP(+)  (mitochondrion)
   Genes: YALI0D03135g
   Evidence: PMID 3027658
   Note: Reaction included due to orthology and bidirectional BLAST with S. cerevisiae gene, added by getModelFromHomology

23. dihydroxy-acid dehydratase (2,3-dihydroxy-3-methylpentanoate), EC 4.2.1.9
   (2R,3R)-2,3-dihydroxy-3-methylpentanoate => (S)-3-methyl-2-oxopentanoate + H2O  (mitochondrion)
   Genes: YALI0C23408g
   Evidence: PMID 14576278
   KEGG R05070
   Note: Reaction included due to orthology and bidirectional BLAST with S. cerevisiae gene, added by getModelFromHomology

24. acetolactate synthase, EC 2.2.1.6
   H+ + 2 pyruvate => 2-acetyllactic acid + carbon dioxide  (mitochondrion)
   Genes: YALI0C00253g or (YALI0C09636g and YALI0C00253g)
   Evidence: PMID 8972574
   KEGG R00006
   Note: Reaction included due to orthology and bidirectional BLAST with S. cerevisiae gene, added by getModelFromHomology, manual curated grRules

25. acetohydroxy acid isomeroreductase, EC 1.1.1.86
   2-acetyllactic acid + H+ + NADPH => (R)-2,3-dihydroxy-3-methylbutanoate + NADP(+)  (mitochondrion)
   Genes: YALI0D03135g
   Evidence: PMID 8972574
   Note: Reaction included due to orthology and bidirectional BLAST with S. cerevisiae gene, added by getModelFromHomology

26. dihydroxy-acid dehydratase (2,3-dihydroxy-3-methylbutanoate), EC 4.2.1.9
   (R)-2,3-dihydroxy-3-methylbutanoate => 3-methyl-2-oxobutanoate + H2O  (mitochondrion)
   Genes: YALI0C23408g
   Evidence: PMID 14576278
   KEGG R04441
   Note: Reaction included due to orthology and bidirectional BLAST with S. cerevisiae gene, added by getModelFromHomology

27. 3-isopropylmalate dehydratase, EC 4.2.1.33
   (2R,3S)-3-isopropylmalate <=> 2-isopropylmaleic acid + H2O  (cytoplasm)
   Genes: YALI0B01364g
   Evidence: PMID 3071717
   KEGG R04001
   Note: Reaction included due to orthology and bidirectional BLAST with S. cerevisiae gene, added by getModelFromHomology

28. 2-isopropylmalate hydratase, EC 4.2.1.33
   2-isopropylmaleic acid + H2O <=> 2-isopropylmalate  (cytoplasm)
   Genes: YALI0B01364g
   Evidence: PMID 3071717
   KEGG R03968
   Note: Reaction included due to orthology and bidirectional BLAST with S. cerevisiae gene, added by getModelFromHomology

29. 3-isopropylmalate dehydrogenase, EC 1.1.1.85
   (2R,3S)-3-isopropylmalate + NAD => (2S)-2-isopropyl-3-oxosuccinate + H+ + NADH  (cytoplasm)
   Genes: YALI0C00407g
   Evidence: PMID 6297759
   KEGG R04426
   Note: Identified by MENECO to produce biomass components

30. 2-oxo-4-methyl-3-carboxypentanoate decarboxylation, EC 2.6.1.42
   (2S)-2-isopropyl-3-oxosuccinate + H+ => 4-methyl-2-oxopentanoate + carbon dioxide  (cytoplasm)
   Genes: YALI0F19910g
   KEGG R01652
   Note: Reaction included due to orthology and bidirectional BLAST with S. cerevisiae gene, added by getModelFromHomology

31. leucine transaminase, EC 2.6.1.42
   2-oxoglutarate + L-leucine <=> 4-methyl-2-oxopentanoate + L-glutamate  (cytoplasm)
   Genes: YALI0F19910g
   Evidence: PMID 9748245
   KEGG R01090
   Note: Reaction included due to orthology and bidirectional BLAST with S. cerevisiae gene, added by getModelFromHomology

32. 2-aminoadipate transaminase, EC 2.6.1.39, 2.6.1.57, 2.6.1.7
   2-oxoadipic acid + L-glutamate <=> 2-oxoglutarate + L-2-aminoadipate  (cytoplasm)
   Genes: YALI0E08360g or YALI0E20977g or YALI0E28787g
   Evidence: PMID 10714900, 19342587
   KEGG R01939
   Note: Reaction included due to orthology and bidirectional BLAST with S. cerevisiae gene, added by getModelFromHomology

33. aspartate transaminase, EC 2.6.1.1
   2-oxoglutarate + L-aspartate <=> L-glutamate + oxaloacetate  (cytoplasm)
   Genes: YALI0B02178g or YALI0F29337g
   Evidence: PMID 1859361
   KEGG R00355
   Note: Reaction included due to bidirectional BLAST with S. cerevisiae gene, added by getModelFromHomology

34. glutamate 5-kinase, EC 2.7.2.11
   ATP + L-glutamate => ADP + L-gamma-glutamyl phosphate  (cytoplasm)
   Genes: YALI0A19206g
   KEGG R00239
   Note: Reaction included due to orthology and bidirectional BLAST with S. cerevisiae gene, added by getModelFromHomology

35. glutamate-5-semialdehyde dehydrogenase, EC 1.2.1.41
   H+ + L-gamma-glutamyl phosphate + NADPH => L-glutamic 5-semialdehyde + NADP(+) + phosphate  (cytoplasm)
   Genes: YALI0E30481g
   KEGG R03313
   Note: Reaction included due to orthology and bidirectional BLAST with S. cerevisiae gene, added by getModelFromHomology

36. isocitrate dehydrogenase (NADP), EC 1.1.1.42
   isocitrate + NADP(+) => 2-oxoglutarate + carbon dioxide + NADPH  (cytoplasm)
   Genes: YALI0F04095g
   Evidence: PMID 9175438
   Note: Reaction included due to orthology and bidirectional BLAST with S. cerevisiae gene, added by getModelFromHomology

37. glutamate synthase (NADH2), EC 1.4.1.14
   2-oxoglutarate + H+ + L-glutamine + NADH => 2 L-glutamate + NAD  (cytoplasm)
   Genes: YALI0B19998g
   Evidence: PMID 9657994
   KEGG R00093
   Note: Reaction included due to orthology and bidirectional BLAST with S. cerevisiae gene, added by getModelFromHomology

38. glutamine synthetase, EC 6.3.1.2
   ammonium + ATP + L-glutamate => ADP + H+ + L-glutamine + phosphate  (cytoplasm)
   Genes: YALI0F00506g
   Evidence: PMID 9611819
   Note: Reaction included due to bidirectional BLAST with S. cerevisiae gene, added by getModelFromHomology

39. anthranilate synthase, EC 4.1.3.27
   chorismate + L-glutamine => anthranilate + H+ + L-glutamate + pyruvate  (cytoplasm)
   Genes: YALI0E14751g and YALI0D11110g
   Evidence: PMID 8001582
   KEGG R00986
   Note: Reaction included due to orthology and bidirectional BLAST with S. cerevisiae gene, added by getModelFromHomology

40. anthranilate phosphoribosyltransferase, EC 2.4.2.18
   anthranilate + PRPP => diphosphate + N-(5-phospho-beta-D-ribosyl)anthranilate  (cytoplasm)
   Genes: YALI0D27170g
   KEGG R01073
   Note: Reaction included due to orthology and bidirectional BLAST with S. cerevisiae gene, added by getModelFromHomology

41. phosphoribosylanthranilate isomerase, EC 5.3.1.24
   N-(5-phospho-beta-D-ribosyl)anthranilate => 1-(2-carboxyphenylamino)-1-deoxy-D-ribulose 5-phosphate  (cytoplasm)
   Genes: YALI0B07667g
   Evidence: PMID 348687
   KEGG R03509
   Note: Reaction included due to bidirectional BLAST with S. cerevisiae gene, added by getModelFromHomology

42. indole-3-glycerol-phosphate synthase, EC 4.1.1.48, 4.1.3.27
   1-(2-carboxyphenylamino)-1-deoxy-D-ribulose 5-phosphate + H+ => 1-C-(indol-3-yl)glycerol 3-phosphate + carbon dioxide + H2O  (cytoplasm)
   Genes: YALI0D11110g
   Evidence: PMID 6323449
   KEGG R03508
   Note: Reaction included due to orthology and bidirectional BLAST with S. cerevisiae gene, added by getModelFromHomology

43. tryptophan synthase (indoleglycerol phosphate), EC 4.2.1.20
   1-C-(indol-3-yl)glycerol 3-phosphate + L-serine => glyceraldehyde 3-phosphate + H2O + L-tryptophan  (cytoplasm)
   Genes: YALI0F24893g
   Evidence: PMID 6342605
   Note: Reaction included due to orthology and bidirectional BLAST with S. cerevisiae gene, added by getModelFromHomology

44. fructose-bisphosphate aldolase, EC 4.1.2.13
   D-fructose 1,6-bisphosphate <=> dihydroxyacetone phosphate + glyceraldehyde 3-phosphate  (cytoplasm)
   Genes: YALI0E26004g
   Evidence: PMID 8435847
   Note: Reaction included due to orthology and bidirectional BLAST with S. cerevisiae gene, added by getModelFromHomology

45. D-fructose 1-phosphate D-glyceraldehyde-3-phosphate-lyase, EC 4.1.2.13
   D-fructose 1-phosphate <=> D-glyceraldehyde + dihydroxyacetone phosphate  (cytoplasm)
   Genes: YALI0E26004g
   KEGG R02568
   Note: Reaction included due to orthology and bidirectional BLAST with S. cerevisiae gene, added by getModelFromHomology

46. sedoheptulose 1,7-bisphosphate D-glyceraldehyde-3-phosphate-lyase, EC 4.1.2.13
   sedoheptulose 1,7-bisphosphate <=> D-erythrose 4-phosphate + dihydroxyacetone phosphate  (cytoplasm)
   Genes: YALI0E26004g
   KEGG R01829
   Note: Reaction included due to orthology and bidirectional BLAST with S. cerevisiae gene, added by getModelFromHomology

47. 3-deoxy-D-arabino-heptulosonate 7-phosphate synthetase, EC 2.5.1.54
   D-erythrose 4-phosphate + H2O + phosphoenolpyruvate => 7-phospho-2-dehydro-3-deoxy-D-arabino-heptonic acid + phosphate  (cytoplasm)
   Genes: YALI0B20020g or YALI0C06952g
   Evidence: PMID 2880280
   KEGG R01826
   Note: Reaction included due to orthology and bidirectional BLAST with S. cerevisiae gene, added by getModelFromHomology

48. 3-dehydroquinate synthase, EC 1.1.1.25, 2.5.1.19, 2.7.1.71, 4.2.1.10, 4.2.3.4
   7-phospho-2-dehydro-3-deoxy-D-arabino-heptonic acid => 3-dehydroquinate + phosphate  (cytoplasm)
   Genes: YALI0F12639g
   Evidence: PMID 6355828
   KEGG R03083
   Note: Reaction included due to orthology and bidirectional BLAST with S. cerevisiae gene, added by getModelFromHomology

49. 3-dehydroquinate dehydratase, EC 1.1.1.25, 2.5.1.19, 2.7.1.71, 4.2.1.10, 4.2.3.4
   3-dehydroquinate => 3-dehydroshikimate + H2O  (cytoplasm)
   Genes: YALI0F12639g
   KEGG R03084
   Note: Reaction included due to orthology and bidirectional BLAST with S. cerevisiae gene, added by getModelFromHomology

50. shikimate dehydrogenase, EC 1.1.1.25, 2.5.1.19, 2.7.1.71, 4.2.1.10, 4.2.3.4
   3-dehydroshikimate + H+ + NADPH => NADP(+) + shikimate  (cytoplasm)
   Genes: YALI0F12639g
   Evidence: PMID 6355828
   KEGG R02413
   Note: Reaction included due to orthology and bidirectional BLAST with S. cerevisiae gene, added by getModelFromHomology

51. shikimate kinase, EC 1.1.1.25, 2.5.1.19, 2.7.1.71, 4.2.1.10, 4.2.3.4
   ATP + shikimate => 3-phosphoshikimic acid + ADP + H+  (cytoplasm)
   Genes: YALI0F12639g
   Evidence: PMID 6355828
   KEGG R02412
   Note: Reaction included due to orthology and bidirectional BLAST with S. cerevisiae gene, added by getModelFromHomology

52. 3-phosphoshikimate 1-carboxyvinyltransferase, EC 1.1.1.25, 2.5.1.19, 2.7.1.71, 4.2.1.10, 4.2.3.4
   3-phosphoshikimic acid + phosphoenolpyruvate => 5-O-(1-carboxyvinyl)-3-phosphoshikimic acid + phosphate  (cytoplasm)
   Genes: YALI0F12639g
   Evidence: PMID 6355828
   KEGG R03460
   Note: Reaction included due to orthology and bidirectional BLAST with S. cerevisiae gene, added by getModelFromHomology

53. chorismate synthase, EC 4.2.3.5
   5-O-(1-carboxyvinyl)-3-phosphoshikimic acid => chorismate + phosphate  (cytoplasm)
   Genes: YALI0D17930g
   Evidence: PMID 8971708
   KEGG R01714
   Note: Reaction included due to orthology and bidirectional BLAST with S. cerevisiae gene, added by getModelFromHomology

54. chorismate mutase, EC 5.4.99.5
   chorismate => prephenate  (cytoplasm)
   Genes: YALI0E17479g
   Evidence: PMID 3027508
   KEGG R01715
   Note: Reaction included due to orthology and bidirectional BLAST with S. cerevisiae gene, added by getModelFromHomology

55. prephenate dehydratase, EC 4.2.1.51
   H+ + prephenate => carbon dioxide + H2O + keto-phenylpyruvate  (cytoplasm)
   Genes: YALI0B17336g
   Evidence: PMID 7502583
   KEGG R01373
   Note: Reaction included due to orthology with S. cerevisiae gene, added by getModelFromHomology

56. phenylalanine transaminase, EC 2.6.1.39, 2.6.1.57
   2-oxoglutarate + L-phenylalanine <=> keto-phenylpyruvate + L-glutamate  (cytoplasm)
   Genes: YALI0E20977g
   Evidence: PMID 9491082, 9491083
   KEGG R00694
   Note: Reaction included due to orthology and bidirectional BLAST with S. cerevisiae gene, added by getModelFromHomology

57. histidinol-phosphate transaminase, EC 2.6.1.9
   3-(imidazol-4-yl)-2-oxopropyl dihydrogen phosphate + L-glutamate => 2-oxoglutarate + L-histidinol phosphate  (cytoplasm)
   Genes: YALI0E01254g
   KEGG R03243
   Note: Reaction included due to orthology and bidirectional BLAST with S. cerevisiae gene, added by getModelFromHomology

58. isoleucine transaminase, EC 2.6.1.42
   2-oxoglutarate + L-isoleucine <=> (S)-3-methyl-2-oxopentanoate + L-glutamate  (cytoplasm)
   Genes: YALI0F19910g
   Evidence: PMID 8798704
   KEGG R02199
   Note: Reaction included due to orthology and bidirectional BLAST with S. cerevisiae gene, added by getModelFromHomology

59. phosphoserine transaminase, EC 2.6.1.52
   3-phospho-hydroxypyruvate + L-glutamate => 2-oxoglutarate + 3-phospho-serine  (cytoplasm)
   Genes: YALI0F06468g
   Evidence: PMID 8017107
   KEGG R04173
   Note: Reaction included due to orthology and bidirectional BLAST with S. cerevisiae gene, added by getModelFromHomology

60. L-erythro-4-hydroxyglutamate:2-oxoglutarate aminotransferase, EC 2.6.1.1
   2-oxoglutarate + erythro-4-hydroxy-L-glutamic acid => L-glutamate + 4-hydroxy-2-oxoglutarate  (cytoplasm)
   Genes: YALI0B02178g or YALI0F29337g
   Note: Reaction included due to bidirectional BLAST with S. cerevisiae gene, added by getModelFromHomology

61. saccharopine dehydrogenase (NADP, L-glutamate forming), EC 1.5.1.10
   H+ + L-allysine + L-glutamate + NADPH => H2O + L-saccharopine + NADP(+)  (cytoplasm)
   Genes: YALI0D22891g
   Evidence: PMID 3123231
   KEGG R02315
   Note: Reaction included due to orthology and bidirectional BLAST with S. cerevisiae gene, added by getModelFromHomology

62. saccharopine dehydrogenase (NAD, L-lysine forming), EC 1.5.1.7
   H2O + L-saccharopine + NAD => 2-oxoglutarate + H+ + L-lysine + NADH  (cytoplasm)
   Genes: YALI0B15444g
   Evidence: PMID 3928261
   KEGG R00715
   Note: Reaction included due to orthology and bidirectional BLAST with S. cerevisiae gene, added by getModelFromHomology

63. tryptophan transaminase, EC 2.6.1.39, 2.6.1.57
   2-oxoglutarate + L-tryptophan => indole-3-pyruvate + L-glutamate  (cytoplasm)
   Genes: YALI0E20977g
   Evidence: PMID 9491082, 9491083
   KEGG R00684
   Note: Reaction included due to orthology and bidirectional BLAST with S. cerevisiae gene, added by getModelFromHomology

64. tyrosine transaminase, EC 2.6.1.39, 2.6.1.57
   3-(4-hydroxyphenyl)pyruvate + L-glutamate <=> 2-oxoglutarate + L-tyrosine  (cytoplasm)
   Genes: YALI0E20977g
   Evidence: PMID 9491082, 9491083
   KEGG R00734
   Note: Reaction included due to orthology and bidirectional BLAST with S. cerevisiae gene, added by getModelFromHomology

65. valine transaminase, EC 2.6.1.42
   2-oxoglutarate + L-valine <=> 3-methyl-2-oxobutanoate + L-glutamate  (cytoplasm)
   Genes: YALI0F19910g
   Evidence: PMID 9748245
   KEGG R01214
   Note: Reaction included due to orthology and bidirectional BLAST with S. cerevisiae gene, added by getModelFromHomology

66. 2-isopropylmalate synthase, EC 2.3.3.13
   3-methyl-2-oxobutanoate + acetyl-CoA + H2O => 2-isopropylmalate + coenzyme A + H+  (cytoplasm)
   Genes: YALI0B07447g
   Evidence: PMID 6090272
   KEGG R01213
   Note: Reaction included due to bidirectional BLAST with S. cerevisiae gene, added by getModelFromHomology

67. phosphoserine phosphatase (L-serine), EC 3.1.3.3
   3-phospho-serine + H2O => L-serine + phosphate  (cytoplasm)
   Genes: YALI0B20438g
   Evidence: PMID 1326413
   KEGG R00582
   Note: Reaction included due to orthology and bidirectional BLAST with S. cerevisiae gene, added by getModelFromHomology